A KEGG organism pathway
Organism: Paenibacillus sp. FSL R5-0345 (Prokaryotes > Bacteria > Bacilli > Paenibacillus)
The steps and any description are KEGG's general ones. This genome's genes are matched to them by orthology.

[Interactions and regulation (reference wiring, genes placed by orthology)]
beta-Lactam antibiotics inhibits R50345_17130 [pbp2A]/R50345_28115 [pbp2A] and R50345_28980 [abcA].
beta-Lactam antibiotics indirectly activates R50345_23160 [oppA] group (R50345_23160 [oppA], R50345_23155 [oppB], R50345_23150 [oppC], R50345_23145 [oppD], R50345_13050 [oppD], R50345_23140 [oppF]).
beta-Lactam antibiotics activates R50345_13380 [blaR1].
R50345_13380 [blaR1] inhibits R50345_13265 [blaI]/R50345_13375 [blaI].
R50345_23160 [oppA] group indirectly activates R50345_19325 [nagZ]/R50345_14170 [nagZ]/R50345_22120 [nagZ].
R50345_19325 [nagZ]/R50345_14170 [nagZ]/R50345_22120 [nagZ] indirectly inhibits R50345_13265 [blaI]/R50345_13375 [blaI].

[Genes]
R50345_19325: glycoside hydrolase family 3 [K01207; EC 3.2.1.52]
R50345_14170: glycoside hydrolase family 3 [K01207; EC 3.2.1.52]
R50345_22120: beta-hexosaminidase [K01207; EC 3.2.1.52]
R50345_23160: peptide-binding protein [K15580]
R50345_23155: peptide ABC transporter permease [K15581]
R50345_23150: diguanylate cyclase [K15582]
R50345_23145: peptide ABC transporter ATP-binding protein [K15583]
R50345_13050: peptide ABC transporter ATP-binding protein [K15583]
R50345_23140: peptide ABC transporter ATP-binding protein [K10823]
R50345_13380: hypothetical protein [K02172]
R50345_13265: CopY family transcriptional regulator [K02171]
R50345_13375: hypothetical protein [K02171]
R50345_28980: multidrug ABC transporter permease [K18104; EC 7.6.2.2]
R50345_17130: penicillin-binding protein [K12555; EC 2.4.99.28, 3.4.16.4]
R50345_28115: hypothetical protein [K12555; EC 2.4.99.28, 3.4.16.4]

This pathway is beta-Lactam resistance - Paenibacillus sp. FSL R5-0345.
KEGG pathway paef01501
Class: Human Diseases > Drug resistance: antimicrobial
